One subsystem of AGORA2 Bacillus cereus AH1272, a genome-scale metabolic model of Bacillus cereus AH1272, version 2.01: 195 reactions and 256 genes (part 2 of 2).

94. Glycyl-L-glutamate transport via ABC system
   ATP [cytosol] + Glycyl-L-glutamate [extracellular space] + H2O [cytosol] → ADP [cytosol] + Glycyl-L-glutamate [cytosol] + H+ [cytosol] + phosphate [cytosol]
   Genes: (BCERE0029_RS04515 or BCERE0029_RS05655 or BCERE0029_RS00875 or BCERE0029_RS00760) or (BCERE0029_RS05665 or BCERE0029_RS04525 or BCERE0029_RS10770 or BCERE0029_RS00770 or BCERE0029_RS11320 or BCERE0029_RS03670 or BCERE0029_RS00885) or (BCERE0029_RS05660 or BCERE0029_RS04520 or BCERE0029_RS00880 or BCERE0029_RS03000 or BCERE0029_RS00765) or BCERE0029_RS29940 or (BCERE0029_RS03020 or BCERE0029_RS00895 or BCERE0029_RS01025 or BCERE0029_RS04535 or BCERE0029_RS00900 or BCERE0029_RS16210 or BCERE0029_RS04060 or BCERE0029_RS27445 or BCERE0029_RS13590 or BCERE0029_RS05635 or BCERE0029_RS16205 or BCERE0029_RS27440 or BCERE0029_RS09550 or BCERE0029_RS13315 or BCERE0029_RS05675 or BCERE0029_RS16200 or BCERE0029_RS08680)

95. Transport of Glycylleucine by the Apical Pept1 Amino Acid Transporters
   Glycylleucine [extracellular space] + H+ [extracellular space] → Glycylleucine [cytosol] + H+ [cytosol]
   Genes: (BCERE0029_RS00875 or BCERE0029_RS00760 or BCERE0029_RS04515 or BCERE0029_RS05655) or (BCERE0029_RS00885 or BCERE0029_RS03670 or BCERE0029_RS11320 or BCERE0029_RS00770 or BCERE0029_RS10770 or BCERE0029_RS05665 or BCERE0029_RS04525) or (BCERE0029_RS04520 or BCERE0029_RS05660 or BCERE0029_RS00765 or BCERE0029_RS03000 or BCERE0029_RS00880) or BCERE0029_RS29940 or (BCERE0029_RS27440 or BCERE0029_RS16200 or BCERE0029_RS08680 or BCERE0029_RS09550 or BCERE0029_RS13315 or BCERE0029_RS05675 or BCERE0029_RS01025 or BCERE0029_RS04535 or BCERE0029_RS00900 or BCERE0029_RS00895 or BCERE0029_RS03020 or BCERE0029_RS05635 or BCERE0029_RS27445 or BCERE0029_RS13590 or BCERE0029_RS04060 or BCERE0029_RS16205 or BCERE0029_RS16210)

96. Glycyl-L-methionine transport via ABC system
   ATP [cytosol] + Glycyl-L-methionine [extracellular space] + H2O [cytosol] → ADP [cytosol] + Glycyl-L-methionine [cytosol] + H+ [cytosol] + phosphate [cytosol]
   Genes: (BCERE0029_RS00875 or BCERE0029_RS00760 or BCERE0029_RS05655 or BCERE0029_RS04515) or (BCERE0029_RS04525 or BCERE0029_RS05665 or BCERE0029_RS11320 or BCERE0029_RS00770 or BCERE0029_RS03670 or BCERE0029_RS10770 or BCERE0029_RS00885) or (BCERE0029_RS05660 or BCERE0029_RS04520 or BCERE0029_RS00880 or BCERE0029_RS03000 or BCERE0029_RS00765) or BCERE0029_RS29940 or (BCERE0029_RS27440 or BCERE0029_RS05675 or BCERE0029_RS09550 or BCERE0029_RS13315 or BCERE0029_RS08680 or BCERE0029_RS16200 or BCERE0029_RS00895 or BCERE0029_RS03020 or BCERE0029_RS00900 or BCERE0029_RS04535 or BCERE0029_RS01025 or BCERE0029_RS16210 or BCERE0029_RS16205 or BCERE0029_RS27445 or BCERE0029_RS04060 or BCERE0029_RS05635 or BCERE0029_RS13590)

97. Glycyl-L-phenylalanine transport via ABC system
   ATP [cytosol] + Glycylphenylalanine [extracellular space] + H2O [cytosol] → ADP [cytosol] + Glycylphenylalanine [cytosol] + H+ [cytosol] + phosphate [cytosol]
   Genes: (BCERE0029_RS04515 or BCERE0029_RS05655 or BCERE0029_RS00760 or BCERE0029_RS00875) or (BCERE0029_RS10770 or BCERE0029_RS11320 or BCERE0029_RS00770 or BCERE0029_RS03670 or BCERE0029_RS04525 or BCERE0029_RS05665 or BCERE0029_RS00885) or (BCERE0029_RS05660 or BCERE0029_RS04520 or BCERE0029_RS00880 or BCERE0029_RS03000 or BCERE0029_RS00765) or BCERE0029_RS29940 or (BCERE0029_RS08680 or BCERE0029_RS16200 or BCERE0029_RS05675 or BCERE0029_RS13315 or BCERE0029_RS09550 or BCERE0029_RS27440 or BCERE0029_RS04060 or BCERE0029_RS27445 or BCERE0029_RS05635 or BCERE0029_RS13590 or BCERE0029_RS16205 or BCERE0029_RS16210 or BCERE0029_RS00900 or BCERE0029_RS01025 or BCERE0029_RS04535 or BCERE0029_RS00895 or BCERE0029_RS03020)

98. Glycyl-L-proline transport via ABC system
   ATP [cytosol] + Glycylproline [extracellular space] + H2O [cytosol] → ADP [cytosol] + Glycylproline [cytosol] + H+ [cytosol] + phosphate [cytosol]
   Genes: (BCERE0029_RS00760 or BCERE0029_RS00875 or BCERE0029_RS05655 or BCERE0029_RS04515) or (BCERE0029_RS10770 or BCERE0029_RS11320 or BCERE0029_RS03670 or BCERE0029_RS00770 or BCERE0029_RS04525 or BCERE0029_RS05665 or BCERE0029_RS00885) or (BCERE0029_RS04520 or BCERE0029_RS05660 or BCERE0029_RS03000 or BCERE0029_RS00765 or BCERE0029_RS00880) or BCERE0029_RS29940 or (BCERE0029_RS16205 or BCERE0029_RS27445 or BCERE0029_RS13590 or BCERE0029_RS05635 or BCERE0029_RS04060 or BCERE0029_RS16210 or BCERE0029_RS04535 or BCERE0029_RS01025 or BCERE0029_RS00900 or BCERE0029_RS00895 or BCERE0029_RS03020 or BCERE0029_RS16200 or BCERE0029_RS08680 or BCERE0029_RS13315 or BCERE0029_RS09550 or BCERE0029_RS05675 or BCERE0029_RS27440)

99. Glycyl-L-tyrosine transport via ABC system
   ATP [cytosol] + Glycyl-L-tyrosine [extracellular space] + H2O [cytosol] → ADP [cytosol] + Glycyl-L-tyrosine [cytosol] + H+ [cytosol] + phosphate [cytosol]
   Genes: (BCERE0029_RS00760 or BCERE0029_RS00875 or BCERE0029_RS04515 or BCERE0029_RS05655) or (BCERE0029_RS00885 or BCERE0029_RS05665 or BCERE0029_RS04525 or BCERE0029_RS11320 or BCERE0029_RS00770 or BCERE0029_RS03670 or BCERE0029_RS10770) or (BCERE0029_RS00880 or BCERE0029_RS00765 or BCERE0029_RS03000 or BCERE0029_RS05660 or BCERE0029_RS04520) or BCERE0029_RS29940 or (BCERE0029_RS00895 or BCERE0029_RS03020 or BCERE0029_RS04535 or BCERE0029_RS01025 or BCERE0029_RS00900 or BCERE0029_RS16210 or BCERE0029_RS16205 or BCERE0029_RS27445 or BCERE0029_RS05635 or BCERE0029_RS04060 or BCERE0029_RS13590 or BCERE0029_RS27440 or BCERE0029_RS13315 or BCERE0029_RS09550 or BCERE0029_RS05675 or BCERE0029_RS16200 or BCERE0029_RS08680)

100. H2O Transport via Diffusion
   H2O [extracellular space] ⇌ H2O [cytosol]

101. h2s transport (diffusion)
   Hydrogen sulfide [extracellular space] ⇌ Hydrogen sulfide [cytosol]

102. Heme transport via ABC system, EC 3.6.3.41
   ATP [cytosol] + H2O [cytosol] + Protoheme [extracellular space] → ADP [cytosol] + H+ [cytosol] + Protoheme [cytosol] + phosphate [cytosol]

103. hexanesulfonate transport via ABC system
   ATP [cytosol] + H2O [cytosol] + hexanesulfonate [extracellular space] → ADP [cytosol] + H+ [cytosol] + hexanesulfonate [cytosol] + phosphate [cytosol]
   Genes: BCERE0029_RS13705 and BCERE0029_RS13710 and BCERE0029_RS13715

104. Mercury (Hg+2) ABC transporter
   ATP [cytosol] + H2O [cytosol] + Hg2+ [cytosol] → ADP [cytosol] + H+ [cytosol] + Hg2+ [extracellular space] + phosphate [cytosol]
   Genes: BCERE0029_RS01880 or BCERE0029_RS17465

105. L-histidine reversible transport via proton symport
   H+ [extracellular space] + L-histidine [extracellular space] ⇌ H+ [cytosol] + L-histidine [cytosol]

106. Hypoxanthine Transport
   Hypoxanthine [extracellular space] ⇌ Hypoxanthine [cytosol]
   Genes: BCERE0029_RS03230 or BCERE0029_RS03550

107. L-isoleucine transport via ABC system
   ATP [cytosol] + H2O [cytosol] + L-isoleucine [extracellular space] → ADP [cytosol] + H+ [cytosol] + L-isoleucine [cytosol] + phosphate [cytosol]
   Genes: 526993.3.5754_26.peg or 526993.3.5755_26.peg or 526993.3.5756_23.peg or 526993.3.5757_24.peg or 526993.3.5758_25.peg or 526993.3.5759_22.peg

108. L-isoleucine reversible transport via proton symport
   H+ [extracellular space] + L-isoleucine [extracellular space] ⇌ H+ [cytosol] + L-isoleucine [cytosol]
   Genes: BCERE0029_RS21450 or BCERE0029_RS03660 or BCERE0029_RS09030 or BCERE0029_RS09655 or BCERE0029_RS06885 or BCERE0029_RS03250

109. Transport of L-Isoleucine  via Sodium Symport
   L-isoleucine [extracellular space] + Sodium [extracellular space] → L-isoleucine [cytosol] + Sodium [cytosol]
   Genes: 526993.3.2435_27.peg or 526993.3.4489_28.peg or 526993.3.4490_27.peg or 526993.3.4556_27.peg or 526993.3.5285_27.peg or 526993.3.5733_27.peg or 526993.3.5874_27.peg

110. isethionate transport via ABC system
   ATP [cytosol] + H2O [cytosol] + Isethionic acid [extracellular space] → ADP [cytosol] + H+ [cytosol] + Isethionic acid [cytosol] + phosphate [cytosol]
   Genes: BCERE0029_RS13710 and BCERE0029_RS13715 and BCERE0029_RS13705

111. Isoniazid permease
   Isoniazid [extracellular space] ⇌ Isoniazid [cytosol]

112. L-cysteate transport via ABC system
   L-cysteate(1-) [extracellular space] + ATP [cytosol] + H2O [cytosol] → L-cysteate(1-) [cytosol] + ADP [cytosol] + H+ [cytosol] + phosphate [cytosol]
   Genes: BCERE0029_RS13710 and BCERE0029_RS13715 and BCERE0029_RS13705

113. L-leucine transport via ABC system
   ATP [cytosol] + H2O [cytosol] + L-leucine [extracellular space] → ADP [cytosol] + H+ [cytosol] + L-leucine [cytosol] + phosphate [cytosol]
   Genes: 526993.3.5754_26.peg or 526993.3.5755_26.peg or 526993.3.5756_23.peg or 526993.3.5757_24.peg or 526993.3.5758_25.peg or 526993.3.5759_22.peg

114. L-leucine reversible transport via proton symport
   H+ [extracellular space] + L-leucine [extracellular space] ⇌ H+ [cytosol] + L-leucine [cytosol]
   Genes: BCERE0029_RS03250 or BCERE0029_RS06885 or BCERE0029_RS09655 or BCERE0029_RS09030 or BCERE0029_RS03660 or BCERE0029_RS21450

115. Transport of L-Leucine via Sodium Symport
   L-leucine [extracellular space] + Sodium [extracellular space] → L-leucine [cytosol] + Sodium [cytosol]
   Genes: 526993.3.2435_27.peg or 526993.3.4489_28.peg or 526993.3.4490_27.peg or 526993.3.4556_27.peg or 526993.3.5285_27.peg or 526993.3.5733_27.peg or 526993.3.5874_27.peg

116. L-lysine transport out via proton antiport (cytoplasm to extracellular)
   H+ [extracellular space] + L-lysine [cytosol] → H+ [cytosol] + L-lysine [extracellular space]
   Genes: BCERE0029_RS07915 or BCERE0029_RS11575 or BCERE0029_RS09345

117. L-Lactate Reversible Transport via Proton Symport
   H+ [extracellular space] + L-lactate [extracellular space] ⇌ H+ [cytosol] + L-lactate [cytosol]
   Genes: WP_001099313.1 or BCERE0029_RS05355 or BCERE0029_RS24590 or BCERE0029_RS02715 or WP_000109128.1

118. maltohexaose transport via ABC system
   ATP [cytosol] + H2O [cytosol] + Maltohexaose [extracellular space] → ADP [cytosol] + H+ [cytosol] + Maltohexaose [cytosol] + phosphate [cytosol]
   Genes: BCERE0029_RS18780 or BCERE0029_RS18785 or BCERE0029_RS18760 or BCERE0029_RS18775

119. Maltotriose transport via ABC system, EC 3.6.3
   ATP [cytosol] + H2O [cytosol] + maltotriose [extracellular space] → ADP [cytosol] + H+ [cytosol] + maltotriose [cytosol] + phosphate [cytosol]
   Genes: BCERE0029_RS18780 and BCERE0029_RS18760 and BCERE0029_RS18775 and BCERE0029_RS18785

120. maltose transport via ABC system, EC 3.6.3.19
   ATP [cytosol] + H2O [cytosol] + Maltose [extracellular space] → ADP [cytosol] + H+ [cytosol] + Maltose [cytosol] + phosphate [cytosol]
   Genes: BCERE0029_RS18760 or BCERE0029_RS14260 or (BCERE0029_RS18785 and BCERE0029_RS18775 and BCERE0029_RS18780)

121. maltose transport via PEP:Pyr PTS
   Maltose [extracellular space] + Phosphoenolpyruvate [cytosol] → Maltose 6-phosphate [cytosol] + Pyruvate [cytosol]
   Genes: unknown gene and BCERE0029_RS01740 and BCERE0029_RS01740 and BCERE0029_RS18985

122. D-mannose transport via PEP:Pyr PTS
   D-Mannose [extracellular space] + Phosphoenolpyruvate [cytosol] → D-Mannose 6-phosphate [cytosol] + Pyruvate [cytosol]
   Genes: BCERE0029_RS18985 and unknown genes

123. Methanol Diffusion
   methanol [extracellular space] ⇌ methanol [cytosol]

124. L-methionyl-L-alanine transport via ABC system
   ATP [cytosol] + H2O [cytosol] + L-methionyl-L-alanine [extracellular space] → ADP [cytosol] + H+ [cytosol] + L-methionyl-L-alanine [cytosol] + phosphate [cytosol]
   Genes: (BCERE0029_RS00875 or BCERE0029_RS00760 or BCERE0029_RS04515 or BCERE0029_RS05655) or (BCERE0029_RS00885 or BCERE0029_RS11320 or BCERE0029_RS03670 or BCERE0029_RS00770 or BCERE0029_RS10770 or BCERE0029_RS04525 or BCERE0029_RS05665) or (BCERE0029_RS05660 or BCERE0029_RS04520 or BCERE0029_RS00880 or BCERE0029_RS00765 or BCERE0029_RS03000) or BCERE0029_RS29940 or (BCERE0029_RS00900 or BCERE0029_RS01025 or BCERE0029_RS04535 or BCERE0029_RS03020 or BCERE0029_RS00895 or BCERE0029_RS04060 or BCERE0029_RS27445 or BCERE0029_RS13590 or BCERE0029_RS05635 or BCERE0029_RS16205 or BCERE0029_RS16210 or BCERE0029_RS27440 or BCERE0029_RS08680 or BCERE0029_RS16200 or BCERE0029_RS05675 or BCERE0029_RS13315 or BCERE0029_RS09550)

125. D-methionine transport via ABC system
   ATP [cytosol] + H2O [cytosol] + D-Methionine [extracellular space] → ADP [cytosol] + H+ [cytosol] + D-Methionine [cytosol] + phosphate [cytosol]
   Genes: (WP_000720646.1 or BCERE0029_RS00820 or WP_000721589.1 or BCERE0029_RS23540 or WP_000735085.1 or BCERE0029_RS23535 or BCERE0029_RS01415) and unknown gene and (BCERE0029_RS23545 or BCERE0029_RS00830)

126. L-methionine S-oxide transport via ABC system
   ATP [cytosol] + H2O [cytosol] + L-Methionine Sulfoxide [extracellular space] → ADP [cytosol] + H+ [cytosol] + L-Methionine Sulfoxide [cytosol] + phosphate [cytosol]
   Genes: (BCERE0029_RS00820 or WP_000720646.1 or BCERE0029_RS01415 or BCERE0029_RS23535 or WP_000735085.1 or BCERE0029_RS23540 or WP_000721589.1) and unknown gene and (BCERE0029_RS00830 or BCERE0029_RS23545)

127. L-methionine R-oxide transport via ABC system
   ATP [cytosol] + H2O [cytosol] + L-methionine-R-sulfoxide [extracellular space] → ADP [cytosol] + H+ [cytosol] + L-methionine-R-sulfoxide [cytosol] + phosphate [cytosol]
   Genes: (BCERE0029_RS00830 or BCERE0029_RS23545) and (WP_000720646.1 or BCERE0029_RS00820 or WP_000721589.1 or BCERE0029_RS23540 or WP_000735085.1 or BCERE0029_RS23535 or BCERE0029_RS01415) and unknown gene

128. L-methionine transport via ABC system
   ATP [cytosol] + H2O [cytosol] + L-methionine [extracellular space] → ADP [cytosol] + H+ [cytosol] + L-methionine [cytosol] + phosphate [cytosol]
   Genes: 526993.3.2332_24.peg or 526993.3.2333_23.peg or 526993.3.2480_25.peg or 526993.3.2481_24.peg or 526993.3.280_25.peg or 526993.3.281_23.peg or 526993.3.282_24.peg or 526993.3.2876_25.peg or 526993.3.2877_25.peg or 526993.3.2878_24.peg or 526993.3.2879_23.peg or 526993.3.507_27.peg or 526993.3.508_26.peg or 526993.3.545_28.peg or 526993.3.546_27.peg

129. L-methionine reversible transport via proton symport
   H+ [extracellular space] + L-methionine [extracellular space] ⇌ H+ [cytosol] + L-methionine [cytosol]
   Genes: 526993.3.5292.peg

130. Menaquinone Secretion/ Uptake (Menaquinone 8)
   Menaquinone 8 [cytosol] ⇌ Menaquinone 8 [extracellular space]

131. mannitol transport via PEP:Pyr PTS
   D-Mannitol [extracellular space] + Phosphoenolpyruvate [cytosol] → D-Mannitol 1-phosphate [cytosol] + Pyruvate [cytosol]
   Genes: unknown genes and BCERE0029_RS18985 and unknown genes

132. manganese transport in via proton symport
   H+ [extracellular space] + Mn2+ [extracellular space] → H+ [cytosol] + Mn2+ [cytosol]
   Genes: BCERE0029_RS08620

133. molybdate transport via ABC system, EC 3.6.3.29
   ATP [cytosol] + H2O [cytosol] + Molybdate [extracellular space] → ADP [cytosol] + H+ [cytosol] + Molybdate [cytosol] + phosphate [cytosol]
   Genes: BCERE0029_RS00990

134. MOPS transport via ABC system
   ATP [cytosol] + H2O [cytosol] + 3-(n-Morpholino)Propanesulfonic Acid [extracellular space] → ADP [cytosol] + H+ [cytosol] + 3-(n-Morpholino)Propanesulfonic Acid [cytosol] + phosphate [cytosol]
   Genes: BCERE0029_RS13710 and BCERE0029_RS13715 and BCERE0029_RS13705

135. Menaquinone 7 secretion
   Menaquinone 7 [cytosol] → Menaquinone 7 [extracellular space]

136. methanesulfonate transport via ABC system (periplasm)
   ATP [cytosol] + H2O [cytosol] + methanesulfonate [extracellular space] → ADP [cytosol] + H+ [cytosol] + methanesulfonate [cytosol] + phosphate [cytosol]
   Genes: BCERE0029_RS13710 and BCERE0029_RS13715 and BCERE0029_RS13705

137. Uptake of Nicotinic Acid
   Nicotinate [extracellular space] → Nicotinate [cytosol]
   Genes: 526993.3.3287.peg

138. Sodium Proton Antiporter (H:Na Is 1:1)
   H+ [extracellular space] + Sodium [cytosol] ⇌ H+ [cytosol] + Sodium [extracellular space]
   Genes: (BCERE0029_RS22520 or BCERE0029_RS04170 or BCERE0029_RS23820) or BCERE0029_RS03205 or ((WP_000843984.1 or WP_000253738.1 or WP_000711535.1 or BCERE0029_RS01605) and BCERE0029_RS03205)

139. Transport of Ammonium ion, EC 3.2.1.18
   Ammonium [extracellular space] ⇌ Ammonium [cytosol]

140. nickel transport via ABC system, EC 3.6.3.24
   ATP [cytosol] + H2O [cytosol] + nickel [extracellular space] → ADP [cytosol] + H+ [cytosol] + nickel [cytosol] + phosphate [cytosol]
   Genes: BCERE0029_RS17070

141. NMN permease
   NMN [extracellular space] → NMN [cytosol]
   Genes: 526993.3.479_8.peg

142. nitrate transport in via proton symport
   H+ [extracellular space] + Nitrate [extracellular space] → H+ [cytosol] + Nitrate [cytosol]
   Genes: BCERE0029_RS10015

143. nitrate transport in via nitrite antiport
   Nitrite [cytosol] + Nitrate [extracellular space] → Nitrite [extracellular space] + Nitrate [cytosol]
   Genes: 526993.3.5949_9.peg

144. O2 transport in via diffusion
   O2 [extracellular space] → O2 [cytosol]

145. Octadecanoate transport via proton symport
   H+ [extracellular space] + octadecanoate (n-C18:0) [extracellular space] → H+ [cytosol] + octadecanoate (n-C18:0) [cytosol]

146. Orotate Transporter
   H+ [extracellular space] + Orotate [extracellular space] → H+ [cytosol] + Orotate [cytosol]

147. Oxalate secretion by diffusion
   oxalate(2-) [cytosol] → oxalate(2-) [extracellular space]

148. Lead (Pb+2) ABC transporter
   ATP [cytosol] + H2O [cytosol] + Lead [cytosol] → ADP [cytosol] + H+ [cytosol] + Lead [extracellular space] + phosphate [cytosol]
   Genes: BCERE0029_RS17465 or BCERE0029_RS01880

149. pimelate transport via diffusion, reversible
   Pimelate [extracellular space] ⇌ Pimelate [cytosol]

150. phosphate transport via ABC system, EC 3.6.3.27
   ATP [cytosol] + H2O [cytosol] + phosphate [extracellular space] → ADP [cytosol] + H+ [cytosol] + 2 phosphate [cytosol]
   Genes: BCERE0029_RS20060 and (BCERE0029_RS03115 or BCERE0029_RS20055) and (BCERE0029_RS03120 or BCERE0029_RS20050) and (BCERE0029_RS03125 or BCERE0029_RS20045)

151. PIt6b irreversible
   H+ [extracellular space] + phosphate [extracellular space] → H+ [cytosol] + phosphate [cytosol]
   Genes: BCERE0029_RS06830

152. PIt7ir
   3 Sodium [extracellular space] + phosphate [extracellular space] → 3 Sodium [cytosol] + phosphate [cytosol]
   Genes: BCERE0029_RS03750

153. Pantothenate sodium symporter
   Sodium [extracellular space] + (R)-Pantothenate [extracellular space] → Sodium [cytosol] + (R)-Pantothenate [cytosol]
   Genes: 526993.3.1336_1.peg or 526993.3.1481.peg

154. Diphosphate export via proton symport
   H+ [cytosol] + Diphosphate [cytosol] → H+ [extracellular space] + Diphosphate [extracellular space]
   Genes: BCERE0029_RS06830

155. Transport of Proline via Pat4
   L-proline [extracellular space] ⇌ L-proline [cytosol]
   Genes: BCERE0029_RS14160

156. L proline transport in via proton symport
   H+ [extracellular space] + L-proline [extracellular space] → H+ [cytosol] + L-proline [cytosol]
   Genes: BCERE0029_RS14160

157. Na+/Proline-L Symporter
   Sodium [extracellular space] + L-proline [extracellular space] → Sodium [cytosol] + L-proline [cytosol]
   Genes: BCERE0029_RS05405

158. Putrescine-ABC transport, EC 3.6.3.31
   ATP [cytosol] + H2O [cytosol] + Putrescine [extracellular space] → ADP [cytosol] + H+ [cytosol] + phosphate [cytosol] + Putrescine [cytosol]
   Genes: BCERE0029_RS06160 and BCERE0029_RS06155 and BCERE0029_RS06150 and BCERE0029_RS06165 and unknown genes

159. riboflavin transport in via proton symport reversible
   H+ [extracellular space] + Riboflavin [extracellular space] ⇌ H+ [cytosol] + Riboflavin [cytosol]
   Genes: BCERE0029_RS07470

160. Riboflavin Transport (ATP Dependent)
   ATP [cytosol] + H2O [cytosol] + Riboflavin [extracellular space] → ADP [cytosol] + H+ [cytosol] + phosphate [cytosol] + Riboflavin [cytosol]
   Genes: 526993.3.5404.peg

161. salicin transport via PEP:Pyr PTS
   Phosphoenolpyruvate [cytosol] + Salicin [extracellular space] → Pyruvate [cytosol] + Salicin 6-phosphate [cytosol]
   Genes: BCERE0029_RS17250 and BCERE0029_RS17250 and BCERE0029_RS17250 and BCERE0029_RS18985 and unknown gene

162. D sorbitol transport via PEPPyr PTS
   Phosphoenolpyruvate [cytosol] + D-glucitol [extracellular space] → Pyruvate [cytosol] + D-Sorbitol 6-phosphate [cytosol]
   Genes: BCERE0029_RS18985 and unknown genes

163. sulfate transport in via proton symport
   H+ [extracellular space] + sulfate [extracellular space] ⇌ H+ [cytosol] + sulfate [cytosol]
   Genes: BCERE0029_RS03035 or BCERE0029_RS04250

164. spermidine transport via ABC system, EC 3.6.3.31
   ATP [cytosol] + H2O [cytosol] + Spermidine [extracellular space] → ADP [cytosol] + H+ [cytosol] + phosphate [cytosol] + Spermidine [cytosol]
   Genes: unknown genes and BCERE0029_RS06150 and BCERE0029_RS06165 and BCERE0029_RS06155 and BCERE0029_RS06160 and unknown gene

165. succinate transport via proton symport
   H+ [extracellular space] + Succinate [extracellular space] ⇌ H+ [cytosol] + Succinate [cytosol]

166. sucrose transport via PEP:Pyr PTS, EC 2.7.1.69
   Phosphoenolpyruvate [cytosol] + Sucrose [extracellular space] → Pyruvate [cytosol] + Sucrose 6-phosphate [cytosol]
   Genes: unknown genes and BCERE0029_RS18985 and unknown gene

167. sulfoacetate transport via ABC system
   ATP [cytosol] + H2O [cytosol] + sulfoacetate [extracellular space] → ADP [cytosol] + H+ [cytosol] + phosphate [cytosol] + sulfoacetate [cytosol]
   Genes: BCERE0029_RS13715 and BCERE0029_RS13710 and BCERE0029_RS13705

168. sulfate transport via ABC system, EC 3.6.3.25
   ATP [cytosol] + H2O [cytosol] + sulfate [extracellular space] → ADP [cytosol] + H+ [cytosol] + phosphate [cytosol] + sulfate [cytosol]
   Genes: BCERE0029_RS05295 and BCERE0029_RS05285 and BCERE0029_RS05300 and BCERE0029_RS05290

169. taurine transport via ABC system, EC 3.6.3.36
   ATP [cytosol] + H2O [cytosol] + Taurine [extracellular space] → ADP [cytosol] + H+ [cytosol] + phosphate [cytosol] + Taurine [cytosol]
   Genes: BCERE0029_RS13710 and BCERE0029_RS13715 and BCERE0029_RS13705

170. thiamine transport via ABC system
   ATP [cytosol] + H2O [cytosol] + Thiamin [extracellular space] → ADP [cytosol] + H+ [cytosol] + phosphate [cytosol] + Thiamin [cytosol]
   Genes: 526993.3.2755_25.peg or 526993.3.3548_25.peg or 526993.3.3549_23.peg or 526993.3.3550_24.peg or 526993.3.4511_23.peg or 526993.3.4512_24.peg or 526993.3.4513_25.peg

171. L-threonine reversible transport via proton symport
   H+ [extracellular space] + L-threonine [extracellular space] ⇌ H+ [cytosol] + L-threonine [cytosol]

172. trehalose transport via PEP:Pyr PTS, EC 2.7.1.69
   Phosphoenolpyruvate [cytosol] + Trehalose [extracellular space] → Pyruvate [cytosol] + alpha,alpha-Trehalose 6-phosphate [cytosol]
   Genes: BCERE0029_RS18985 and BCERE0029_RS02945 and unknown gene and BCERE0029_RS02945

173. thiosulfate transport via ABC system, EC 3.6.3.25
   ATP [cytosol] + H2O [cytosol] + thiosulfate(2-) [extracellular space] → ADP [cytosol] + H+ [cytosol] + phosphate [cytosol] + thiosulfate(2-) [cytosol]
   Genes: BCERE0029_RS05300 or BCERE0029_RS05285

174. uracil transport in via proton symport
   H+ [extracellular space] + uracil [extracellular space] → H+ [cytosol] + uracil [cytosol]
   Genes: BCERE0029_RS18325

175. Urea Transport via Facilitate Diffusion
   Urea [extracellular space] ⇌ Urea [cytosol]
   Genes: BCERE0029_RS17065

176. L-valine transport via ABC system
   ATP [cytosol] + H2O [cytosol] + L-valine [extracellular space] → ADP [cytosol] + H+ [cytosol] + phosphate [cytosol] + L-valine [cytosol]
   Genes: 526993.3.5754_26.peg or 526993.3.5755_26.peg or 526993.3.5756_23.peg or 526993.3.5757_24.peg or 526993.3.5758_25.peg or 526993.3.5759_22.peg

177. L-valine reversible transport via proton symport
   H+ [extracellular space] + L-valine [extracellular space] ⇌ H+ [cytosol] + L-valine [cytosol]
   Genes: BCERE0029_RS06885 or BCERE0029_RS03250 or BCERE0029_RS21450 or BCERE0029_RS03660 or BCERE0029_RS09655 or BCERE0029_RS09030

178. L-Valine Transport in via Sodium Symport
   Sodium [extracellular space] + L-valine [extracellular space] → Sodium [cytosol] + L-valine [cytosol]
   Genes: 526993.3.2435_27.peg or 526993.3.4489_28.peg or 526993.3.4490_27.peg or 526993.3.4556_27.peg or 526993.3.5285_27.peg or 526993.3.5733_27.peg or 526993.3.5874_27.peg

179. xanthine transport in via proton symport
   H+ [extracellular space] + Xanthine [extracellular space] → H+ [cytosol] + Xanthine [cytosol]
   Genes: 526993.3.2974.peg or 526993.3.3260.peg or 526993.3.5428.peg

180. Major Facilitator (Mfs) Tcdb:2.A.18.6.3
   L-glutamate [extracellular space] + Sodium [extracellular space] → L-glutamate [cytosol] + Sodium [cytosol]
   Genes: BCERE0029_RS06790

181. Major Facilitator(MFS) TCDB:2.A.1.14.6
   Chloride [extracellular space] ⇌ Chloride [cytosol]

182. Major Facilitator (Mfs) Tcdb:2.A.18.8.1
   H+ [extracellular space] + L-serine [extracellular space] → H+ [cytosol] + L-serine [cytosol]
   Genes: BCERE0029_RS03235 or BCERE0029_RS15775

183. Major Facilitator (Mfs) Tcdb:2.A.1.44.1
   L-serine [extracellular space] ⇌ L-serine [cytosol]
   Genes: 526993.3.1231_11.peg

184. 7-Aminoclonazepam transport, reversible, hypothetical reaction
   7-Aminoclonazepam [extracellular space] ⇌ 7-Aminoclonazepam [cytosol]

185. 7-Amino Nitrozepam transport, reversible, hypothetical reaction
   7-Amino Nitrozepam [extracellular space] ⇌ 7-Amino Nitrozepam [cytosol]

186. Chloramphenicol transport, reversible, hypothetical reaction
   Chloramphenicol [extracellular space] ⇌ Chloramphenicol [cytosol]

187. Clonazepam transport, reversible, hypothetical reaction
   Clonazepam [extracellular space] ⇌ Clonazepam [cytosol]

188. Nitrosochloramphenicol transport, reversible, hypothetical reaction
   Nitrosochloramphenicol [extracellular space] ⇌ Nitrosochloramphenicol [cytosol]

189. Nitrazepam transport, reversible, hypothetical reaction
   Nitrazepam, Benzalin, Neozepam [extracellular space] ⇌ Nitrazepam, Benzalin, Neozepam [cytosol]

190. Copper transport via ABC system, EC 3.6.3.4
   ATP [cytosol] + Cu2+ [extracellular space] + H2O [cytosol] → ADP [cytosol] + Cu2+ [cytosol] + H+ [cytosol] + phosphate [cytosol]
   Genes: BCERE0029_RS01880 or BCERE0029_RS17465

191. Copper export via ATPase, EC 3.6.3, 3.6.3.4
   ATP [cytosol] + Cu2+ [cytosol] + H2O [cytosol] → ADP [cytosol] + Cu2+ [extracellular space] + H+ [cytosol] + phosphate [cytosol]
   Genes: BCERE0029_RS17465 or BCERE0029_RS01880

192. magnesium transport via ABC system, EC 3.6.3.2
   ATP [cytosol] + H2O [cytosol] + magnesium [extracellular space] → ADP [cytosol] + H+ [cytosol] + magnesium [cytosol] + phosphate [cytosol]

193. magnesium transport in/out via permease (no H+)
   magnesium [cytosol] ⇌ magnesium [extracellular space]
   Genes: (WP_000967616.1 or WP_000932386.1) or (WP_002077086.1 or BCERE0029_RS09595 or BCERE0029_RS18800)

194. D-ribose transport out via ABC system
   ATP [cytosol] + H2O [cytosol] + D-ribose [cytosol] → ADP [cytosol] + H+ [cytosol] + phosphate [cytosol] + D-ribose [extracellular space]
   Genes: BCERE0029_RS03050 and (BCERE0029_RS02965 or BCERE0029_RS03560) and BCERE0029_RS02970 and (BCERE0029_RS03565 or BCERE0029_RS02960)

195. D-ribose transport via ABC system, EC 3.6.3.17
   ATP [cytosol] + H2O [cytosol] + D-ribose [extracellular space] → ADP [cytosol] + H+ [cytosol] + phosphate [cytosol] + D-ribose [cytosol]
   Genes: BCERE0029_RS02970 and (BCERE0029_RS03565 or BCERE0029_RS02960) and BCERE0029_RS03050 and (BCERE0029_RS03560 or BCERE0029_RS02965)

Subsystem: Transport, extracellular